Path2Models BMID000000141683: Terpenoid backbone biosynthesis
Organism: Flavobacterium indicum (strain DSM 17447 / CIP 109464 / GPTSA100-9)
12 reactions and 9 genes.
The model assigns no subsystems; reactions are grouped by the KEGG pathway of their KEGG reaction, so a group may be only a fragment of its pathway. Arrows are two-way because the pipeline did not curate directions.

- CoA + acetoacetyl-CoA(4-) <-> 2 acetyl-CoA(4-) in the intracellular. Acetyl-CoA:acetyl-CoA C-acetyltransferase (EC 2.3.1.16, 2.3.1.9), encoded by KQS_06200. KEGG R00238.
- H(+) + pyruvate + D-glyceraldehyde 3-phosphate <-> CO(2) + 1-deoxy-D-xylulose 5-phosphate(2-) in the intracellular. 1-Deoxy-D-xylulose-5-phosphate pyruvate-lyase (carboxylating) (EC 2.2.1.7), encoded by KQS_01990. KEGG R05636.
- H(+) + CO(2) + ADP + Isopentenyl diphosphate + phosphate <-> ATP + (R)-Mevalonate-5-diphosphate in the intracellular. ATP:(R)-5-diphosphomevalonate carboxy-lyase (adding ATP; isopentenyl-diphosphate-forming) (EC 4.1.1.33), encoded by KQS_12355. KEGG R01121.
- H(+) + (R)-5-phosphonatomevalonate(3-) + ADP <-> ATP + (R)-mevalonate in the intracellular. ATP:(R)-mevalonate 5-phosphotransferase (EC 2.7.1.36), encoded by KQS_12345. KEGG R02245.
- 2 H(+) + 2 NADH(2-) + (3S)-3-hydroxy-3-methylglutaryl-CoA(5-) <-> CoA + (R)-mevalonate + 2 NAD(+) in the intracellular. (R)-Mevalonate:NAD+ oxidoreductase (CoA-acetylating) (EC 1.1.1.88), encoded by KQS_01500. KEGG R02081.
- 2 H(+) + (3S)-3-hydroxy-3-methylglutaryl-CoA(5-) + 2 NADPH <-> CoA + (R)-mevalonate + 2 NADP(+) in the intracellular. (R)-Mevalonate:NADP+ oxidoreductase (CoA acylating) (EC 1.1.1.34), encoded by KQS_01500. KEGG R02082.
- Dimethylallyl diphosphate <-> Isopentenyl diphosphate in the intracellular. Isopentenyl-diphosphate delta3-delta2-isomerase (EC 5.3.3.2), encoded by KQS_10550. KEGG R01123.
- Dimethylallyl diphosphate + Isopentenyl diphosphate <-> Geranyl diphosphate + diphosphate(3-) in the intracellular. GPPSYN-RXN (EC 2.5.1.1, 2.5.1.10, 2.5.1.29), encoded by KQS_01165. KEGG R01658.
- Geranyl diphosphate + Isopentenyl diphosphate <-> diphosphate(3-) + Farnesyl diphosphate in the intracellular. Geranyl-diphosphate:isopentenyl-diphosphate geranyltrans-transferase (EC 2.5.1.1, 2.5.1.10, 2.5.1.29), encoded by KQS_01165. KEGG R02003.
- Farnesyl diphosphate + 8 Isopentenyl diphosphate <-> 8 diphosphate(3-) + Undecaprenyl diphosphate in the intracellular. (2E,6E)-farnesyl-diphosphate:isopentenyl-diphosphate cistransferase (adding 8 isopentenyl units) (EC 2.5.1.31), encoded by KQS_01910. KEGG R06447.
- Farnesyl diphosphate + Isopentenyl diphosphate <-> diphosphate(3-) + Geranylgeranyl diphosphate in the intracellular. trans,trans-Farnesyl-diphosphate:isopentenyl-diphosphate farnesyltranstransferase (EC 2.5.1.29), encoded by KQS_01165. KEGG R02061.
- Farnesyl diphosphate + 5 Isopentenyl diphosphate <-> 5 diphosphate(3-) + all-trans-Octaprenyl diphosphate in the intracellular. (2E,6E)-farnesyl-diphosphate:isopentenyl-diphosphate farnesyltranstransferase (adding 5 isopentenyl units) (EC 2.5.1.90), encoded by KQS_11760. KEGG R09248.